Cardiolipin Biosynthesis CL(18:0/18:4(6Z,9Z,12Z,15Z)/20:4(5Z,8Z,11Z,14Z)/18:0) (SMP0212914)

Organism: Homo sapiens
Category: Metabolite Pathway / Metabolic

Reactions among these elements:
1. Dihydroxyacetone phosphate + NADH => Glycerol 3-phosphate + NAD; catalysed by Glycerol-3-phosphate dehydrogenase [NAD(+)], cytoplasmic (GPD1)
2. LysoPA(18:0/0:0) + Stearidonoyl-CoA => Coenzyme A + PA(18:0/18:4(6Z,9Z,12Z,15Z)); catalysed by 1-Acyl-sn-glycerol-3-phosphate acyltransferase epsilon

Proteins:
Glycerol-3-phosphate dehydrogenase [NAD(+)], cytoplasmic (GPD1, P21695); 1-Acyl-sn-glycerol-3-phosphate acyltransferase epsilon (AGPAT5, Q9NUQ2); Phosphatidate cytidylyltransferase 2 (CDS2, O95674); CDP-diacylglycerol--glycerol-3-phosphate 3-phosphatidyltransferase, mitochondrial (PGS1, Q32NB8); Phosphatidylglycerophosphatase and protein-tyrosine phosphatase 1 (PTPMT1, Q8WUK0); Cardiolipin synthase (CRLS1, Q9UJA2); Glycerol-3-phosphate acyltransferase

Genes in the diagram:
GPAM

Metabolites:
CDP-DG(20:4(5Z,8Z,11Z,14Z)/18:0); Coenzyme A; Cytidine monophosphate; Cytidine triphosphate; Dihydroxyacetone phosphate; Glycerol 3-phosphate; Heptadecanoyl-CoA; Hydrogen Ion; LysoPA(18:0/0:0); NAD; NADH; PA(18:0/18:4(6Z,9Z,12Z,15Z)); PG(16:0/16:0); Phosphate; Pyrophosphate; Stearidonoyl-CoA; Water

Summary:
Cardiolipin (CL) is an important component of the inner mitochondrial membrane where it constitutes about 20% of the total lipid composition. It is essential for the optimal function of numerous enzymes that are involved in mitochondrial energy metabolism (Wikipedia). Cardiolipin biosynthesis occurs mainly in the mitochondria, but there also exists an alternative synthesis route for CDP-diacylglycerol that takes place in the endoplasmic reticulum. This second route may supplement this pathway. All membrane-localized enzymes are coloured dark green in the image. First, dihydroxyacetone phosphate (or glycerone phosphate) from glycolysis is used by the cytosolic enzyme glycerol-3-phosphate dehydrogenase [NAD(+)] to synthesize sn-glycerol 3-phosphate. Second, the mitochondrial outer membrane enzyme glycerol-3-phosphate acyltransferase esterifies an acyl-group to the sn-1 position of sn-glycerol 3-phosphate to form 1-acyl-sn-glycerol 3-phosphate (lysophosphatidic acid or LPA). Third, the enzyme 1-acyl-sn-glycerol-3-phosphate acyltransferase converts LPA into phosphatidic acid (PA or 1,2-diacyl-sn-glycerol 3-phosphate) by esterifying an acyl-group to the sn-2 position of the glycerol backbone. PA is then transferred to the inner mitochondrial membrane to continue cardiolipin synthesis. Fourth, magnesium-dependent phosphatidate cytidylyltransferase catalyzes the conversion of PA into CDP-diacylglycerol. Fifth, CDP-diacylglycerol--glycerol-3-phosphate 3-phosphatidyltransferase synthesizes phosphatidylglycerophosphate (PGP). Sixth, phosphatidylglycerophosphatase and protein-tyrosine phosphatase dephosphorylates PGP to form phosphatidylglycerol (PG). Last, cardiolipin synthase catalyzes the synthesis of cardiolipin by transferring a phosphatidyl group from a second CDP-diacylglycerol to PG. It requires a divalent metal cation cofactor.

References:
PMID 16678169, PMID 21173190, PMID 22409430, PMID 16460752, PMID 24549054, PMID 7772607, PMID 14702039, PMID 17974005